ModelinRefCondition_lipidAds_c (bgoli/cbmpy-dev): Transport
Organism: an organism or community that the file does not name
35 reactions.
The model file names no subsystems; reactions are grouped by the subsystem or pathway that their identifiers have in BiGG, VMH, KEGG or MetaCyc, so a group may be only a fragment of its pathway.

1. ETOHtpp
   Ethanol [periplasm] <-> Ethanol [cytosol]

2. D-fructose transport in via proton symport (periplasm) (FRUt3)
   H+ [periplasm] + D-Fructose [periplasm] -> H+ [cytosol] + D-Fructose [cytosol]

3. sucrose ABC transporter (periplasm) (SUCRabcpp_syn)
   ATP [cytosol] + H2O [cytosol] + Sucrose [periplasm] -> ADP [cytosol] + H+ [cytosol] + Phosphate [cytosol] + Sucrose [cytosol]

4. pyruvate transport via diffusion (periplasm to cytosol) (PYRtpp)
   H+ [periplasm] + Pyruvate [periplasm] <-> H+ [cytosol] + Pyruvate [cytosol]

5. spermidine transport in via proton symport (SPMDt2pp)
   H+ [periplasm] + Spermidine [periplasm] -> H+ [cytosol] + Spermidine [cytosol]

6. alpha-ketoglutarate transport via diffusion (periplasm to cytosol) (AKGtpp)
   H+ [periplasm] + 2-Oxoglutarate [periplasm] <-> H+ [cytosol] + 2-Oxoglutarate [cytosol]

7. Cobalt (Co+2) ABC transporter (periplasm) (COBALT2abcpp_syn)
   ATP [cytosol] + H2O [cytosol] + Co2+ [periplasm] -> ADP [cytosol] + H+ [cytosol] + Phosphate [cytosol] + Co2+ [cytosol]

8. ARGDH
   H2O [cytosol] + L-Arginine [cytosol] + Flavin adenine dinucleotide oxidized [cytosol] -> Ammonium [cytosol] + 5-Guanidino-2-oxopentanoate [cytosol] + FADH2 [extracellular space]

9. Photon transport ext (PHOtex)
   Photon [extracellular space] <-> Photon [periplasm]

10. Photon transport pp (PHOtpp)
   Photon [periplasm] <-> Photon [cytosol]

11. Copper (Cu+2) ABC transporter (periplasm) (CU2abcpp_syn)
   ATP [cytosol] + H2O [cytosol] + Cu2+ [periplasm] -> ADP [cytosol] + H+ [cytosol] + Phosphate [cytosol] + Cu2+ [cytosol]

12. Copper (Cu+2) ABC transporter (periplasm) (CU2abcu_syn), EC 3.6.3, 3.6.3.4
   ATP [cytosol] + H2O [cytosol] + Cu2+ [cytosol] -> ADP [cytosol] + H+ [cytosol] + Phosphate [cytosol] + Cu2+ [thylakoid lumen]

13. Active co2 transporter facilitator (tilacoide) (NDH1_3u)
   3 H+ [cytosol] + H2O [cytosol] + Nicotinamide adenine dinucleotide phosphate - reduced [cytosol] + Plastoquinone [thylakoid lumen] + CO2 [periplasm] -> Nicotinamide adenine dinucleotide phosphate [cytosol] + Bicarbonate [cytosol] + 3 H+ [thylakoid lumen] + Plastoquinol [thylakoid lumen]

14. succinate transport via diffusion (periplasm to cytosol) (SUCCtpp)
   H+ [periplasm] + Succinate [periplasm] <-> H+ [cytosol] + Succinate [cytosol]

15. SUCD2pp
   Plastoquinone [periplasm] + FADH2 [extracellular space] -> Plastoquinol [periplasm] + Flavin adenine dinucleotide oxidized [cytosol]

16. glycine transport via ABC system (GLYabcpp)
   ATP [cytosol] + H2O [cytosol] + Glycine [periplasm] -> ADP [cytosol] + H+ [cytosol] + Phosphate [cytosol] + Glycine [cytosol]

17. Glucosylglycerol transport via diffusion (extracellular to periplasm) (GLCGLYCtex)
   2-(beta-D-Glucosyl)-sn-glycerol [extracellular space] <-> 2-(beta-D-Glucosyl)-sn-glycerol [periplasm]

18. Glucosylglycerol ABC transporter (periplasm) (GLCGLYCabcpp_syn)
   ATP [cytosol] + H2O [cytosol] + 2-(beta-D-Glucosyl)-sn-glycerol [periplasm] -> ADP [cytosol] + H+ [cytosol] + Phosphate [cytosol] + 2-(beta-D-Glucosyl)-sn-glycerol [cytosol]

19. pyruvate transport via diffusion (periplasm to cytosol) (CITtpp)
   H+ [periplasm] + Citrate [periplasm] <-> H+ [cytosol] + Citrate [cytosol]

20. SUCD2u
   Plastoquinone [thylakoid lumen] + FADH2 [extracellular space] -> Plastoquinol [thylakoid lumen] + Flavin adenine dinucleotide oxidized [cytosol]

21. Ni (Ni+2) transport via diffusion (extracellular to periplasm) (Ni2tex)
   nickel [extracellular space] <-> nickel [periplasm]

22. Nickle (Ni+2) ABC transporter (periplasm) (NI2abcpp_syn)
   ATP [cytosol] + H2O [cytosol] + nickel [periplasm] -> ADP [cytosol] + H+ [cytosol] + Phosphate [cytosol] + nickel [cytosol]

23. L-serine transport via ABC system (periplasm) (SERabcpp)
   ATP [cytosol] + H2O [cytosol] + L-Serine [periplasm] -> ADP [cytosol] + H+ [cytosol] + Phosphate [cytosol] + L-Serine [cytosol]

24. NDH2_pp
   H+ [cytosol] + Nicotinamide adenine dinucleotide - reduced [cytosol] + Plastoquinone [periplasm] -> Nicotinamide adenine dinucleotide [cytosol] + Plastoquinol [periplasm]

25. Malate transport via diffusion (periplasm to cytosol) (MALtpp)
   H+ [periplasm] + L-Malate [periplasm] <-> H+ [cytosol] + L-Malate [cytosol]

26. Potasium transport via diffusion (extracellular to periplasm) (Kex)
   potassium [extracellular space] <-> potassium [periplasm]

27. Potasium ireversible transport (periplasm) (Ktpp)
   H+ [periplasm] + potassium [periplasm] -> H+ [cytosol] + potassium [cytosol]

28. TRAP system glutamate simport (periplasm) (GLUttrappp)
   H+ [periplasm] + L-Glutamate [periplasm] -> H+ [cytosol] + L-Glutamate [cytosol]

29. fumarate transport via diffusion (periplasm to cytosol) (FUMtpp)
   H+ [periplasm] + Fumarate [periplasm] <-> H+ [cytosol] + Fumarate [cytosol]

30. Active co2 transporter facilitator (periplasm) (NDH1_4pp)
   3 H+ [cytosol] + H2O [cytosol] + Nicotinamide adenine dinucleotide phosphate - reduced [cytosol] + Plastoquinone [periplasm] + CO2 [periplasm] -> Nicotinamide adenine dinucleotide phosphate [cytosol] + Bicarbonate [cytosol] + 3 H+ [periplasm] + Plastoquinol [periplasm]

31. O2 transport (diffusion), pp (O2tc)
   O2 [periplasm] <-> O2 [cytosol]

32. BiomassPept
   Peptidoglycan subunit of Synechocystis sp. PCC8603 [periplasm] + 0.83 ATP [cytosol] + 0.83 H2O [cytosol] -> 0.83 ADP [cytosol] + 0.83 Phosphate [cytosol] + 0.83 H+ [cytosol] + Biomass Peptidoglycan [periplasm]

33. 23DBtex
   butane-2,3-diol [extracellular space] <-> butane-2,3-diol [periplasm]

34. 23DBtpp
   butane-2,3-diol [periplasm] <-> butane-2,3-diol [cytosol]

35. iron (III) transport via ABC system (FE3abc), EC 3.6.3.30
   ATP [cytosol] + H2O [cytosol] + Fe3+ [periplasm] -> ADP [cytosol] + H+ [cytosol] + Phosphate [cytosol] + Fe3+ [cytosol]